di-trans,poly-cis-undecaprenyl phosphate biosynthesis in an organism or community that the file does not name
Subsystem of SRR22360830_bin.22 (ParkinsonLab/Chicken_microbiome), a genome-scale metabolic model of an organism or community that the file does not name. It holds 8 reactions and 1 gene.
The model file names no subsystems; reactions are grouped by the subsystem or pathway that their identifiers have in BiGG, VMH, KEGG or MetaCyc, so a group may be only a fragment of its pathway.

1. (2E,6E)-farnesyl-diphosphate:isopentenyl-diphosphate cistransferase (adding 8 isopentenyl units), EC 2.5.1.31
   7 Isopentenyldiphosphate + trans,trans,cis-Geranylgeranyl diphosphate => 7 PPi + 7 H+ + Bactoprenyl diphosphate  (cytosol)
   Genes: k141_86045_577_1266

2. trans,trans,cis-geranylgeranyl-diphosphate:isopentenyl-diphosphate, EC 2.5.1.31
   H+ + Isopentenyldiphosphate + trans,trans,cis-Geranylgeranyl diphosphate => PPi + ditrans,dicis-Pentaprenyl diphosphate  (cytosol)
   Genes: k141_86045_577_1266

3. ditrans,dicis-pentaprenyl-diphosphate:isopentenyl-diphosphate, EC 2.5.1.31
   Isopentenyldiphosphate + ditrans,dicis-Pentaprenyl diphosphate => PPi + H+ + ditrans,tricis-Hexaprenyl diphosphate  (cytosol)
   Genes: k141_86045_577_1266

4. ditrans,tricis-hexaprenyl-diphosphate:isopentenyl-diphosphate, EC 2.5.1.31
   Isopentenyldiphosphate + ditrans,tricis-Hexaprenyl diphosphate => PPi + H+ + ditrans,tetracis-Heptaprenyl diphosphate  (cytosol)
   Genes: k141_86045_577_1266

5. ditrans,tetracis-heptaprenyl-diphosphate:isopentenyl-diphosphate, EC 2.5.1.31
   Isopentenyldiphosphate + ditrans,tetracis-Heptaprenyl diphosphate => PPi + H+ + ditrans,pentacis-Octaprenyl diphosphate  (cytosol)
   Genes: k141_86045_577_1266

6. ditrans,pentacis-octaprenyl-diphosphate:isopentenyl-diphosphate, EC 2.5.1.31
   Isopentenyldiphosphate + ditrans,pentacis-Octaprenyl diphosphate => PPi + H+ + ditrans,hexacis-Nonaprenyl diphosphate  (cytosol)
   Genes: k141_86045_577_1266

7. ditrans,hexacis-nonaprenyl-diphosphate:isopentenyl-diphosphate, EC 2.5.1.31
   Isopentenyldiphosphate + ditrans,hexacis-Nonaprenyl diphosphate => PPi + 3 H+ + all trans Decaprenyl diphosphate  (cytosol)
   Genes: k141_86045_577_1266

8. Di-trans-poly-cis-decaprenylcistransferase, EC 2.5.1.31
   Isopentenyldiphosphate + all trans Decaprenyl diphosphate => PPi + H+ + Bactoprenyl diphosphate  (cytosol)
   Genes: k141_86045_577_1266